AGORA2 Campylobacter coli 84 2: Sulfur metabolism
Organism: Campylobacter coli 84 2
9 reactions and 11 genes.

1. S-Alkyl-L-cysteine S-oxide alkyl-sulfenate-lyase
   S-Alkyl-L-cysteine S-oxide <=> 2-aminoacrylic acid + Alkyl sulfenate  (cytosol)
   Genes: FOC43_RS00630 or CCO12_RS02300

2. thiol-containing-reductant:hydroperoxide oxidoreductase
   2 Aryl thiol + Hydroperoxide <=> H2O + alcohol + Oxidized thiol-containing reductant (R-S-S-R)  (cytosol)
   Genes: bcp

3. 2-mercaptoethanesulfonate,acetoacetate:NADP+ oxidoreductase
   Acetoacetate + Coenzyme M + NADP+ <=> CO2 + NADPH + 2-(2-Oxopropylthio)ethanesulfonate  (cytosol)
   Genes: trxB

4. Sulfoacetaldehyde acetyltransferase, EC 2.3.3.15
   phosphate + Sulfoacetaldehyde => Acetyl phosphate + H+ + Sulfite  (cytosol)
   Genes: CCO12_RS04485

5. AMP,sulfite:(FAD) oxidoreductase, EC 1.8.99.2
   AMP + FAD + 2 H+ + Sulfite <=> 5-adenylyl sulfate(2-) + FADH2  (cytosol)

6. sulfite reductase (NADPH2), EC 1.8.1.2
   5 H+ + 3 NADPH + Sulfite => 3 H2O + Hydrogen sulfide + 3 NADP+  (cytosol)

7. Thiosulfate thiol sulfurtransferase
   2 Reduced glutathione + thiosulfate(2-) <=> Oxidized glutathione + Hydrogen sulfide + Sulfite  (cytosol)
   Genes: CCO12_RS00455

8. Sulfate adenyltransferase, EC 2.7.7.4
   ATP + GTP + H2O + sulfate => 5-adenylyl sulfate(2-) + GDP + phosphate + Diphosphate  (cytosol)
   Genes: (CCO12_RS06535 or CCO12_RS06530) and CCO12_RS06540

9. Thioredoxin reductase (EC 1.8.1.9)
   H+ + NADPH + Oxidized thioredoxin <=> NADP+ + Reduced thioredoxin  (cytosol)
   Genes: CCO12_RS04575 or CCO12_RS07700